AGORA2 Staphylococcus aureus M0660: Peptide metabolism
Organism: Staphylococcus aureus M0660
18 reactions and 3 genes.

- L-alanyl-L-aspartate + Water ⇌ L-alanine + L-aspartate in the cytosol. Hydrolysis of L-alanyl-L-aspartate (EC 3.4.11.23), encoded by B458_RS12130 or B458_RS17075 or B458_RS10240. MetaNetX MNXR63966.
- L-alanyl-L-glutamine + Water ⇌ L-alanine + L-glutamine in the cytosol. Hydrolysis of L-alanyl-L-glutamine (EC 3.4.11.23), encoded by B458_RS12130 or B458_RS17075 or B458_RS10240. MetaNetX MNXR63967.
- L-alanyl-L-glutamate + Water ⇌ L-alanine + L-glutamate in the cytosol. Hydrolysis of L-alanyl-L-glutamate (EC 3.4.11.23), encoded by B458_RS12130 or B458_RS17075 or B458_RS10240. MetaNetX MNXR46338.
- L-alanylglycine + Water ⇌ L-alanine + Glycine in the cytosol. Hydrolysis of L-alanylglycine (EC 3.4.11.23), encoded by B458_RS12130 or B458_RS17075 or B458_RS10240. MetaNetX MNXR63968.
- L-alanyl-L-histidine + Water ⇌ L-alanine + L-histidine in the cytosol. Hydrolysis of L-alanyl-L-histidine (EC 3.4.11.23), encoded by B458_RS12130 or B458_RS17075 or B458_RS10240. MetaNetX MNXR63969.
- L-alanyl-L-leucine + Water ⇌ L-alanine + L-leucine in the cytosol. Hydrolysis of L-alanyl-L-leucine (EC 3.4.11.23), encoded by B458_RS12130 or B458_RS17075 or B458_RS10240. MetaNetX MNXR14387.
- L-alanyl-L-threonine + Water ⇌ L-alanine + L-threonine in the cytosol. Hydrolysis of L-alanyl-L-threonine (EC 3.4.11.23), encoded by B458_RS12130 or B458_RS17075 or B458_RS10240. MetaNetX MNXR80879.
- Water + L-methionyl-L-alanine ⇌ L-alanine + L-methionine in the cytosol. Hydrolysis of L-methionyl-L-alanine (EC 3.4.11.23), encoded by B458_RS12130 or B458_RS17075 or B458_RS10240. MetaNetX MNXR80876.
- Glycyl-L-methionine + Water ⇌ Glycine + L-methionine in the cytosol. Hydrolysis of Glycyl-L-methionine (EC 3.4.11.23), encoded by B458_RS12130 or B458_RS17075 or B458_RS10240. MetaNetX MNXR63965.
- Glycyl-L-asparagine + Water ⇌ L-asparagine + Glycine in the cytosol. Hydrolysis of Glycyl-L-asparagine (EC 3.4.11.23), encoded by B458_RS12130 or B458_RS17075 or B458_RS10240. MetaNetX MNXR63971.
- Glycyl-L-aspartate + Water ⇌ L-aspartate + Glycine in the cytosol. Hydrolysis of Glycyl-L-aspartate (EC 3.4.11.23), encoded by B458_RS12130 or B458_RS17075 or B458_RS10240. MetaNetX MNXR63975.
- Glycyl-L-glutamine + Water ⇌ L-glutamine + Glycine in the cytosol. Hydrolysis of Glycyl-L-glutamine (EC 3.4.11.23), encoded by B458_RS12130 or B458_RS17075 or B458_RS10240. MetaNetX MNXR63972.
- Glycyl-L-glutamate + Water ⇌ L-glutamate + Glycine in the cytosol. Hydrolysis of Glycyl-L-glutamate (EC 3.4.11.23), encoded by B458_RS12130 or B458_RS17075 or B458_RS10240. MetaNetX MNXR63973.
- Glycylleucine + Water ⇌ Glycine + L-leucine in the cytosol. Hydrolysis of Glycylleucine (EC 3.4.11.2), encoded by B458_RS12130 or B458_RS17075 or B458_RS10240. MetaNetX MNXR100349.
- Glycylphenylalanine + Water ⇌ Glycine + L-phenylalanine in the cytosol. Hydrolysis of Glycylphenylalanine (EC 3.4.11.2), encoded by B458_RS12130 or B458_RS17075 or B458_RS10240. MetaNetX MNXR100357.
- Glycylproline + Water ⇌ Glycine + L-proline in the cytosol. Hydrolysis of Prolylglycine (EC 3.4.13.18), encoded by B458_RS12130 or B458_RS17075 or B458_RS10240. MetaNetX MNXR100360.
- Glycyl-L-tyrosine + Water ⇌ Glycine + L-tyrosine in the cytosol. Hydrolysis of Glycyl-L-tyrosine (EC 3.4.11.23), encoded by B458_RS12130 or B458_RS17075 or B458_RS10240. MetaNetX MNXR29607.
- Gly-Cys + Water → L-cysteine + Glycine in the cytosol. Gly-Cys aminopeptidase, encoded by B458_RS12130 or B458_RS17075 or B458_RS10240. MetaNetX MNXR29604.